Cardiolipin Biosynthesis CL(8:0/13:0/i-13:0/14:0) (SMP0671130)

Organism: Rattus norvegicus
Category: Metabolite Pathway / Metabolic
Propagated by homology from SMP0228732

Description:
Cardiolipin (CL) is an important component of the inner mitochondrial membrane where it constitutes about 20% of the total lipid composition. It is essential for the optimal function of numerous enzymes that are involved in mitochondrial energy metabolism (Wikipedia). Cardiolipin biosynthesis occurs mainly in the mitochondria, but there also exists an alternative synthesis route for CDP-diacylglycerol that takes place in the endoplasmic reticulum. This second route may supplement this pathway. All membrane-localized enzymes are coloured dark green in the image. First, dihydroxyacetone phosphate (or glycerone phosphate) from glycolysis is used by the cytosolic enzyme glycerol-3-phosphate dehydrogenase [NAD(+)] to synthesize sn-glycerol 3-phosphate. Second, the mitochondrial outer membrane enzyme glycerol-3-phosphate acyltransferase esterifies an acyl-group to the sn-1 position of sn-glycerol 3-phosphate to form 1-acyl-sn-glycerol 3-phosphate (lysophosphatidic acid or LPA). Third, the enzyme 1-acyl-sn-glycerol-3-phosphate acyltransferase converts LPA into phosphatidic acid (PA or 1,2-diacyl-sn-glycerol 3-phosphate) by esterifying an acyl-group to the sn-2 position of the glycerol backbone. PA is then transferred to the inner mitochondrial membrane to continue cardiolipin synthesis. Fourth, magnesium-dependent phosphatidate cytidylyltransferase catalyzes the conversion of PA into CDP-diacylglycerol. Fifth, CDP-diacylglycerol--glycerol-3-phosphate 3-phosphatidyltransferase synthesizes phosphatidylglycerophosphate (PGP). Sixth, phosphatidylglycerophosphatase and protein-tyrosine phosphatase dephosphorylates PGP to form phosphatidylglycerol (PG). Last, cardiolipin synthase catalyzes the synthesis of cardiolipin by transferring a phosphatidyl group from a second CDP-diacylglycerol to PG. It requires a divalent metal cation cofactor.

References:
PMID 15057822, PMID 22673903, PMID 15489334, PMID 15632090